Porphyromonas gingivalis W83 SEED model (ModelSEED/ProjectNotebooks): Acetyl-CoA fermentation to Butyrate
Organism: Porphyromonas gingivalis W83
4 reactions and 4 genes.

- NAD + (S)-3-Hydroxybutyryl-CoA <-> NADH + H+ + Acetoacetyl-CoA in the cytosol. (S)-3-Hydroxybutanoyl-CoA:NAD+ oxidoreductase (EC 1.1.1.35), encoded by peg.936.
- (R)-3-Hydroxybutanoyl-CoA <-> H2O + Crotonyl-CoA in the cytosol. (3R)-3-Hydroxybutanoyl-CoA hydro-lyase (EC 4.2.1.55), encoded by peg.935.
- NADH + H+ + Crotonyl-CoA -> NAD + Butyryl-CoA in the cytosol. Butanoyl-CoA:(acceptor) 2,3-oxidoreductase (EC 1.3.1.44), encoded by peg.932.
- Acetate + Butyryl-CoA <-> Acetyl-CoA + Butyrate in the cytosol. Butanoyl-CoA:acetate CoA-transferase (EC 2.8.3.8), encoded by peg.922.